# De Novo Triacylglycerol Biosynthesis TG(24:1(15Z)/22:4(7Z,10Z,13Z,16Z)/24:1(15Z)) (SMP0172818, PW174487)

Organism: Rattus norvegicus
Category: Metabolite Pathway / Metabolic
Propagated by homology from SMP0024024

## Summary
A triglyceride (TG, triacylglycerol, TAG, or triacylglyceride) is an ester derived from glycerol and three fatty acids. Triglycerides are the main constituents of body fat in humans and other animals, as well as vegetable fat. They are also present in the blood to enable the bidirectional transference of adipose fat and blood glucose from the liver, and are a major component of human skin oils. (Wikipedia) De novo biosynthesis of triglycerides is also known as the phosphatidic acid pathway, and it is mainly associated with the liver and adipose tissue. All membrane-localized enzymes are coloured dark green in the image. First, dihydroxyacetone phosphate (or glycerone phosphate) from glycolysis is used by the cytosolic enzyme glycerol-3-phosphate dehydrogenase [NAD(+)] to synthesize sn-glycerol 3-phosphate. Second, the mitochondrial outer membrane enzyme glycerol-3-phosphate acyltransferase esterifies an acyl-group to the sn-1 position of sn-glycerol 3-phosphate to form 1-acyl-sn-glycerol 3-phosphate (lysophosphatidic acid or LPA). The next three steps are localized to the endoplasmic reticulum membrane. The enzyme 1-acyl-sn-glycerol-3-phosphate acyltransferase converts LPA into phosphatidic acid (1,2-diacyl-sn-glycerol 3-phosphate) by esterifying an acyl-group to the sn-2 position of the glycerol backbone. Next, magnesium-dependent phosphatidate phosphatase catalyzes the conversion of phosphatidic acid into diacylglycerol. Last, the enzyme diacylglycerol O-acyltransferase synthesizes triacylglycerol from diacylglycerol and a fatty acyl-CoA.

## Proteins
Glycerol-3-phosphate dehydrogenase [NAD(+)], cytoplasmic (Gpd1, Q5I0F4)

## Metabolites
Adrenoyl-CoA; Coenzyme A; DG(24:1(15Z)/22:4(7Z,10Z,13Z,16Z)/0:0); Dihydroxyacetone phosphate; Glycerol 3-phosphate; Hydrogen Ion; LysoPA(24:1(15Z)/0:0); NAD; NADH; Nervonoyl-CoA; PA(24:1(15Z)/22:4(7Z,10Z,13Z,16Z)); Phosphate; TG(24:1(15Z)/22:4(7Z,10Z,13Z,16Z)/24:1(15Z)); Water

## Reactions among these elements
1. Dihydroxyacetone phosphate + NADH => Glycerol 3-phosphate + NAD; catalyst: Glycerol-3-phosphate dehydrogenase [NAD(+)], cytoplasmic
2. Nervonoyl-CoA + Glycerol 3-phosphate => Coenzyme A + LysoPA(24:1(15Z)/0:0); catalyst: Glycerol-3-phosphate acyltransferase (Gpat2)
3. LysoPA(24:1(15Z)/0:0) + Adrenoyl-CoA => Coenzyme A + PA(24:1(15Z)/22:4(7Z,10Z,13Z,16Z)); catalyst: 1-Acyl-sn-glycerol-3-phosphate acyltransferase
4. PA(24:1(15Z)/22:4(7Z,10Z,13Z,16Z)) + Water => DG(24:1(15Z)/22:4(7Z,10Z,13Z,16Z)/0:0) + Phosphate; catalyst: Phosphatidate phosphatase
5. DG(24:1(15Z)/22:4(7Z,10Z,13Z,16Z)/0:0) + Nervonoyl-CoA => TG(24:1(15Z)/22:4(7Z,10Z,13Z,16Z)/24:1(15Z)) + Coenzyme A; catalyst: Diacylglycerol O-acyltransferase

## References
PMID 15057822, PMID 22673903